One subsystem of iHsaEC21_clean (MSBIDynamics/HMPV-Host-VBOF), a genome-scale metabolic model of an organism or community that the file does not name: 3 reactions and 7 genes.
The model file names no subsystems; reactions are grouped by the subsystem or pathway that their identifiers have in BiGG, VMH, KEGG or MetaCyc, so a group may be only a fragment of its pathway.

1. RXN-19343
   2 [corrinoid adenosyltranferase]-cob(I)inamide + 2 ATP ⇌ 2 adenosylcobinamide + 2 a + 2 triphosphate  (CCO-CYTOSOL)
   Genes: MMAB

2. RXN-19342
   cob(II)inamide + a ⇌ [corrinoid adenosyltranferase]-cob(II)inamide  (CCO-CYTOSOL)
   Genes: MMAB

3. COBALAMIN5PSYN-RXN, EC 2.7.8.26
   adenosylcobinamide-GDP + alpha-ribazole 5'-phosphate ⇌ adenosylcobalamin 5'-phosphate + GMP + H+  (CCO-CYTOSOL)
   Genes: CBWD1 or CBWD2 or CBWD6 or CBWD5 or CBWD7 or CBWD3

Subsystem: superpathway of adenosylcobalamin salvage from cobinamide I